Lactobacillus iners LactinV 11V1-d (Tjmoutinho/Lactobacillus): Reactions with no subsystem (part 2 of 2)
Organism: Lactobacillus iners
227 reactions and 167 genes.

- alpha-D-Hexose 1-phosphate ⇌ alpha-D-Hexose 6-phosphate in the cytosol. alpha-D-Hexose 1-phosphate 1,6-phosphomutase (EC 5.4.2.2), encoded by 879300_._3_._peg_._356 or 879300_._3_._peg_._357.
- H2O + Ala-Leu → L-Alanine + L-Leucine in the cytosol. aminopeptidase (EC 3.4.13.18), encoded by 879300_._3_._peg_._139 or (879300_._3_._peg_._1173 or 879300_._3_._peg_._1174).
- 24 CDPglycerol + Diglucosyl-1,2 diisotetradecanoylglycerol ⇌ 24 CMP + 24 H+ + Isotetradecanoyllipoteichoic acid (n=24), linked, unsubstituted in the cytosol. isotetradecanoyl-lipoteichoic acid synthesis (n=24), linked, unsubstituted (EC 2.7.8.12), encoded by 879300_._3_._peg_._775.
- 24 ATP + 24 D-Alanine + Isotetradecanoyllipoteichoic acid (n=24), linked, unsubstituted → 24 PPi + 24 AMP + 48 H+ + Isotetradecanoyllipoteichoic acid (n=24), linked, D-alanine substituted in the cytosol. isotetradecanoyl-lipoteichoic acid synthesis (n=24), unlinked, D-alanine substituted, encoded by 879300_._3_._peg_._963.
- 24 UDP-glucose + Isotetradecanoyllipoteichoic acid (n=24), linked, unsubstituted ⇌ 24 UDP + Isotetradecanoyllipoteichoic acid (n=24), linked, glucose substituted in the cytosol. isotetradecanoyl-lipoteichoic acid synthesis (n=24), linked, glucose substituted (EC 2.4.1.52), encoded by 879300_._3_._peg_._771 or 879300_._3_._peg_._772.
- NAD + Secondary alcohol ⇌ NADH + H+ + Ketone in the cytosol. Secondary_alcohol:NAD+ oxidoreductase (EC 1.1.1.1), encoded by 879300_._3_._peg_._873.
- → Protein biosynthesis in the cytosol. Protein biosynthesis, encoded by (879300_._3_._peg_._44 or 879300_._3_._peg_._45 or 879300_._3_._peg_._46) and (879300_._3_._peg_._715 or 879300_._3_._peg_._84) and (879300_._3_._peg_._720 or 879300_._3_._peg_._721) and (879300_._3_._peg_._934 or 879300_._3_._peg_._935) and 879300_._3_._peg_._1005 and 879300_._3_._peg_._1114 and 879300_._3_._peg_._1133 and 879300_._3_._peg_._1134 and 879300_._3_._peg_._1145 and 879300_._3_._peg_._1156 and 879300_._3_._peg_._1159 and 879300_._3_._peg_._116 and 879300_._3_._peg_._117 and 879300_._3_._peg_._1175 and 879300_._3_._peg_._1176 and 879300_._3_._peg_._119 and 879300_._3_._peg_._1197 and 879300_._3_._peg_._1217 and 879300_._3_._peg_._181 and 879300_._3_._peg_._208 and 879300_._3_._peg_._212 and 879300_._3_._peg_._291 and 879300_._3_._peg_._305 and 879300_._3_._peg_._306 and 879300_._3_._peg_._332 and 879300_._3_._peg_._394 and 879300_._3_._peg_._424 and 879300_._3_._peg_._47 and 879300_._3_._peg_._521 and 879300_._3_._peg_._53 and 879300_._3_._peg_._563 and 879300_._3_._peg_._564 and 879300_._3_._peg_._57 and 879300_._3_._peg_._570 and 879300_._3_._peg_._572 and 879300_._3_._peg_._573 and 879300_._3_._peg_._574 and 879300_._3_._peg_._578 and 879300_._3_._peg_._579 and 879300_._3_._peg_._58 and 879300_._3_._peg_._580 and 879300_._3_._peg_._581 and 879300_._3_._peg_._582 and 879300_._3_._peg_._583 and 879300_._3_._peg_._584 and 879300_._3_._peg_._585 and 879300_._3_._peg_._586 and 879300_._3_._peg_._587 and 879300_._3_._peg_._588 and 879300_._3_._peg_._589 and 879300_._3_._peg_._590 and 879300_._3_._peg_._591 and 879300_._3_._peg_._592 and 879300_._3_._peg_._593 and 879300_._3_._peg_._594 and 879300_._3_._peg_._595 and 879300_._3_._peg_._596 and 879300_._3_._peg_._597 and 879300_._3_._peg_._598 and 879300_._3_._peg_._606 and 879300_._3_._peg_._610 and 879300_._3_._peg_._665 and 879300_._3_._peg_._668 and 879300_._3_._peg_._680 and 879300_._3_._peg_._710 and 879300_._3_._peg_._711 and 879300_._3_._peg_._722 and 879300_._3_._peg_._757 and 879300_._3_._peg_._758 and 879300_._3_._peg_._759 and 879300_._3_._peg_._97 and 879300_._3_._peg_._98 and 879300_._3_._peg_._991 and 879300_._3_._peg_._994 and 879300_._3_._peg_._997.
- CTP + 1,2-dihexadec-9-enoyl-sn-glycerol 3-phosphate ⇌ PPi + H+ + CDP-1,2-dihexadec-9-enoylglycerol in the cytosol. CDP-diacylglycerol synthetase (n-C16:1) (EC 2.7.7.41), encoded by 879300_._3_._peg_._1139.
- CTP + 1,2-dianteisopentadecanoyl-sn-glycerol 3-phosphate ⇌ PPi + H+ + CDP-1,2-dianteisopentadecanoylglycerol in the cytosol. anteisopentadecanoyl-phosphatidate cytidylyltransferase (EC 2.7.7.41), encoded by 879300_._3_._peg_._1139.
- NADH + H2O2 + H+ → 2 H2O + NAD in the cytosol. NADH:hydrogen-peroxide oxidoreductase (EC 1.11.1.1), encoded by (879300_._3_._peg_._151 or 879300_._3_._peg_._629) or (879300_._3_._peg_._151 or 879300_._3_._peg_._629).
- 5 H2O + Dextrin → 6 D-Glucose in the cytosol. Maltodextrin glucosidase (dextrin), encoded by 879300_._3_._peg_._360.
- UDP-glucosamine ⇌ UDP-galactosamine in the cytosol. UDPglucosamine 4-epimerase (EC 5.1.3.16), encoded by 879300_._3_._peg_._871.
- ATP + Phycite ⇌ ADP + D-Erythritol 4-phosphate in the cytosol. ATP:erythritol 4-phosphotransferase (EC 2.7.1.27), encoded by 879300_._3_._peg_._627.
- H2O + 5-Hydroxyisourate → CO2 + H+ + (R)-Allantoin in the cytosol. rxn04132, no gene assigned.
- L-Lactate + Menaquinone 8 → Pyruvate + Menaquinol 8 in the cytosol. L-Lactate dehydrogenase (menaquinone) (EC 1.1.2.3), encoded by 879300_._3_._peg_._674 or 879300_._3_._peg_._779.
- 24 CDPglycerol + Diglucosyl-1,2 dianteisopentadecanoylglycerol ⇌ 24 CMP + 24 H+ + Anteisopentadecanoyllipoteichoic acid (n=24), linked, unsubstituted in the cytosol. anteisopentadecanoyl-lipoteichoic acid synthesis (n=24), linked, unsubstituted (EC 2.7.8.12), encoded by 879300_._3_._peg_._775.
- 24 UDP-glucose + Anteisopentadecanoyllipoteichoic acid (n=24), linked, unsubstituted ⇌ 24 UDP + Anteisopentadecanoyllipoteichoic acid (n=24), linked, glucose substituted in the cytosol. anteisopentadecanoyl-lipoteichoic acid synthesis (n=24), linked, glucose substituted (EC 2.4.1.52), encoded by 879300_._3_._peg_._771 or 879300_._3_._peg_._772.
- 24 ATP + 24 D-Alanine + Anteisopentadecanoyllipoteichoic acid (n=24), linked, unsubstituted → 24 PPi + 24 AMP + 47 H+ + Anteisopentadecanoyllipoteichoic acid (n=24), linked, D-alanine substituted in the cytosol. anteisopentadecanoyl-lipoteichoic acid synthesis (n=24), unlinked, D-alanine substituted, encoded by 879300_._3_._peg_._963.
- D-mannose-6-phosphate ⇌ D-fructose-6-phosphate in the cytosol. D-mannose-6-phosphate aldose-ketose-isomerase (EC 5.3.1.8), encoded by 879300_._3_._peg_._262.
- ITP + D-fructose-6-phosphate ⇌ H+ + IDP + D-fructose-1,6-bisphosphate in the cytosol. ITP:D-fructose-6-phosphate 1-phosphotransferase (EC 2.7.1.11), encoded by 879300_._3_._peg_._974 or 879300_._3_._peg_._975.
- UTP + D-fructose-6-phosphate ⇌ UDP + H+ + D-fructose-1,6-bisphosphate in the cytosol. UTP:D-fructose-6-phosphate 1-phosphotransferase (EC 2.7.1.11), encoded by 879300_._3_._peg_._974 or 879300_._3_._peg_._975.
- ADP + D-fructose-6-phosphate ⇌ AMP + 2 H+ + D-fructose-1,6-bisphosphate in the cytosol. ADP:D-fructose-6-phosphate 1-phosphotransferase (EC 2.7.1.146), encoded by 879300_._3_._peg_._157.
- CTP + D-fructose-6-phosphate ⇌ H+ + CDP + D-fructose-1,6-bisphosphate in the cytosol. CTP:D-fructose-6-phosphate 1-phosphotransferase (EC 2.7.1.11), encoded by 879300_._3_._peg_._974 or 879300_._3_._peg_._975.
- D-glucose-6-phosphate ⇌ D-fructose-6-phosphate in the cytosol. D-glucose-6-phosphate aldose-ketose-isomerase (EC 5.3.1.9), encoded by 879300_._3_._peg_._257.
- ATP + Protein histidine ⇌ ADP + H+ + Protein N-pros-phosphohistidine in the cytosol. ATP:protein-L-histidine N(pi)-phosphotransferase (EC 2.7.13.1), encoded by 879300_._3_._peg_._820 or 879300_._3_._peg_._872.
- CTP + 1,2-dioctadec-11-enoyl-sn-glycerol 3-phosphate ⇌ PPi + H+ + CDP-1,2-dioctadec-11-enoylglycerol in the cytosol. CDP-diacylglycerol synthetase (n-C18:1) (EC 2.7.7.41), encoded by 879300_._3_._peg_._1139.
- CMP-N-acetylneuraminate + GM2 ⇌ CMP + H+ + GD2 in the cytosol. rxn06750 (EC 2.4.99.8), encoded by 879300_._3_._peg_._1166.
- CTP + 1,2-dihexadecanoyl-sn-glycerol 3-phosphate ⇌ PPi + H+ + CDP-1,2-dihexadecanoylglycerol in the cytosol. CDP-diacylglycerol synthetase (n-C16:0) (EC 2.7.7.41), encoded by 879300_._3_._peg_._1139.
- Protein serine ⇌ [Protein]-D-serine in the cytosol. [Protein]-L-serine epimerase (EC 5.1.1.16), encoded by 879300_._3_._peg_._514.
- ADP + ribose-5-phosphate ⇌ Phosphate + ADPribose in the cytosol. ADP:D-ribose-5-phosphate adenylyltransferase (EC 2.7.7.35), encoded by 879300_._3_._peg_._776.
- 24 CDPglycerol + Diglucosyl-1,2 diisopentadecanoylglycerol ⇌ 24 CMP + 24 H+ + Isopentadecanoyllipoteichoic acid (n=24), linked, unsubstituted in the cytosol. isopentadecanoyl-lipoteichoic acid synthesis (n=24), linked, unsubstituted (EC 2.7.8.12), encoded by 879300_._3_._peg_._775.
- 24 UDP-glucose + Isopentadecanoyllipoteichoic acid (n=24), linked, unsubstituted ⇌ 24 UDP + Isopentadecanoyllipoteichoic acid (n=24), linked, glucose substituted in the cytosol. isopentadecanoyl-lipoteichoic acid synthesis (n=24), linked, glucose substituted (EC 2.4.1.52), encoded by 879300_._3_._peg_._771 or 879300_._3_._peg_._772.
- 24 ATP + 24 D-Alanine + Isopentadecanoyllipoteichoic acid (n=24), linked, unsubstituted → 24 PPi + 24 AMP + 48 H+ + Isopentadecanoyllipoteichoic acid (n=24), linked, D-alanine substituted in the cytosol. isopentadecanoyl-lipoteichoic acid synthesis (n=24), unlinked, D-alanine substituted, encoded by 879300_._3_._peg_._963.
- CMP-N-acetylneuraminate + alpha-N-Acetylneuraminyl-2,3-beta-D-galactosyl-R ⇌ CMP + H+ + alpha-N-Acetylneuraminyl-2,8-alpha-N-acetylneuraminyl-2,3-beta-D- galactosyl-R in the cytosol. CMP-N-acetylneuraminate:alpha-N-acetylneuraminyl-2,3-beta-D-galactoside alpha-2,8-N-acetylneuraminyltransferase (EC 2.4.99.8), encoded by 879300_._3_._peg_._1166.
- 3-Lysolecithin ⇌ 2-Lysolecithin in the cytosol. Lysolecithin 2,3-acylmutase (EC 5.4.1.1), encoded by 879300_._3_._peg_._850.
- CTP + 1,2-diisopentadecanoyl-sn-glycerol 3-phosphate ⇌ PPi + H+ + CDP-1,2-diisopentadecanoylglycerol in the cytosol. isopentadecanoyl-phosphatidate cytidylyltransferase (EC 2.7.7.41), encoded by 879300_._3_._peg_._1139.
- 24 CDPglycerol + Diglucosyl-1,2 dimyristoylglycerol ⇌ 24 CMP + 24 H+ + Myristoyllipoteichoic acid (n=24), linked, unsubstituted in the cytosol. myristoyl-lipoteichoic acid synthesis (n=24), linked, unsubstituted (EC 2.7.8.12), encoded by 879300_._3_._peg_._775.
- 24 ATP + 24 D-Alanine + Myristoyllipoteichoic acid (n=24), linked, unsubstituted → 24 PPi + 24 AMP + 50 H+ + Myristoyllipoteichoic acid (n=24), linked, D-alanine substituted in the cytosol. myristoyl-lipoteichoic acid synthesis (n=24), unlinked, D-alanine substituted, encoded by 879300_._3_._peg_._963.
- 24 UDP-glucose + Myristoyllipoteichoic acid (n=24), linked, unsubstituted ⇌ 24 UDP + Myristoyllipoteichoic acid (n=24), linked, glucose substituted in the cytosol. myristoyl-lipoteichoic acid synthesis (n=24), linked, glucose substituted (EC 2.4.1.52), encoded by 879300_._3_._peg_._771 or 879300_._3_._peg_._772.
- ATP + NH3 + Undecaprenyl-diphospho-N-acetylmuramoyl--N-acetylglucosamine-L-ala-D-glu-meso-2-6-diaminopimeloyl-D-ala-D-ala → ADP + Phosphate + H+ + Undecaprenyl-diphospho-N-acetylmuramoyl-(N-acetylglucosamine)-L-alanyl-D-glutaminyl-meso-2,6-diaminopimeloyl-D-alanyl-D-alanine in the cytosol. Undecaprenyl-diphospho-N-acetylmuramoyl-(N-acetylglucosamine)- (EC 6.3.1.2), encoded by 879300_._3_._peg_._77.
- 45 CDPglycerol + N-Acetyl-beta-D-mannosaminyl-1,4-N-acetyl-D- glucosaminyldiphosphoundecaprenol ⇌ 45 CMP + 45 H+ + Prenol-45n teichoic acid in the cytosol. CDP-glycerol:poly(glycerophosphate) glycerophosphotransferase (EC 2.7.8.12), encoded by 879300_._3_._peg_._775.
- 45 UDP-glucose + Prenol-45n teichoic acid ⇌ 45 UDP + Prenol-45n teichoic acid-glucose substituted in the cytosol. Poly(glycerol-phosphate) alpha-glucosyltransferase (EC 2.4.1.52), encoded by 879300_._3_._peg_._771 or 879300_._3_._peg_._772.
- 45 ATP + 45 D-Alanine + Prenol-45n teichoic acid → 45 PPi + 45 AMP + 90 H+ + Prenol-45n teichoic acid-alanine substituted in the cytosol. D-alanine-poly(phosphoribitol) ligase (EC 6.1.1.13), encoded by (879300_._3_._peg_._965 or 879300_._3_._peg_._966) and 879300_._3_._peg_._963 and 879300_._3_._peg_._967.
- AMP + Triphosphate ⇌ ADP + PPi in the cytosol. adenylate kinase (Inorganic triphosphate), encoded by 879300_._3_._peg_._576.
- H2O + 5-Hydroxyisourate → CO2 + H+ + Allantoin in the cytosol. rxn04133, no gene assigned.
- 24 CDPglycerol + Diglucosyl-1,2 dipalmitoylglycerol ⇌ 24 CMP + 24 H+ + Palmitoyllipoteichoic acid (n=24), linked, unsubstituted in the cytosol. palmitoyl-lipoteichoic acid synthesis (n=24), linked, unsubstituted (EC 2.7.8.12), encoded by 879300_._3_._peg_._775.
- 24 UDP-glucose + Palmitoyllipoteichoic acid (n=24), linked, unsubstituted ⇌ 24 UDP + Palmitoyllipoteichoic acid (n=24), linked, glucose substituted in the cytosol. palmitoyl-lipoteichoic acid synthesis (n=24), linked, glucose substituted (EC 2.4.1.52), encoded by 879300_._3_._peg_._771 or 879300_._3_._peg_._772.
- 24 ATP + 24 D-Alanine + Palmitoyllipoteichoic acid (n=24), linked, unsubstituted → 24 PPi + 24 AMP + 48 H+ + Palmitoyllipoteichoic acid (n=24), linked, D-alanine substituted in the cytosol. palmitoyl-lipoteichoic acid synthesis (n=24), unlinked, D-alanine substituted, encoded by 879300_._3_._peg_._963.
- H2O2 + trdrd → 2 H2O + trdox in the cytosol. hydrogen peroxide reductase (thioredoxin) (EC 1.11.1.-), encoded by Thioredoxin.
- CMP-N-acetylneuraminate + GM1 ⇌ CMP + H+ + GD1b in the cytosol. rxn06759 (EC 2.4.99.8), encoded by 879300_._3_._peg_._1166.
- CTP + 1,2-ditetradecanoyl-sn-glycerol 3-phosphate ⇌ PPi + H+ + CDP-1,2-ditetradecanoylglycerol in the cytosol. CDP-diacylglycerol synthetase (n-C14:0) (EC 2.7.7.41), encoded by 879300_._3_._peg_._1139.
- H+ + ocdca + Glycerophosphoglycerol → H2O + 1-Acyl-sn-glycero-3-phosphoglycerol octadecanoyl in the cytosol. Lysophospholipase L1 (2-acylglycerophosphoglycerol, n-C18:0) (periplasm) (EC 3.1.1.5), no gene assigned.
- H+ + ocdca + 1-Acyl-sn-glycero-3-phosphoglycerol octadecanoyl → H2O + Phosphatidylglycerol dioctadecanoyl in the cytosol. Phospholipase A2 (phosphatidylglycerol, n-C18:0) (periplasm) (EC 3.1.1.4), no gene assigned.
- 2 Phosphatidylglycerol dioctadecanoyl → Glycerol + Stearoylcardiolipin (B. subtilis) in the cytosol. stearoyl-cardiolipin synthase, no gene assigned.
- O2 + 2 2-Octaprenylphenol → 2 2-Octaprenyl-6-hydroxyphenol in the cytosol. 2-octaprenylphenol hydroxylase, no gene assigned.
- H2O + 30 UDP-glucose + 30 UDP-N-acetyl-D-galactosamine → 30 UDP + 30 H+ + 30 UMP + tcam in the cytosol. TECA4S, no gene assigned.
- Isopentenyldiphosphate + all-trans-Hexaprenyl diphosphate → PPi + H+ + all-trans-Heptaprenyl diphosphate in the cytosol. trans-hexaprenyltranstransferase (EC 2.5.1.-, 2.5.1.30), no gene assigned.
- Isopentenyldiphosphate + all-trans-Heptaprenyl diphosphate → PPi + H+ + Farnesylfarnesylgeraniol in the cytosol. rxn12008 (EC 2.5.1.-), no gene assigned.
- S-Adenosyl-homocysteine + H+ + Menaquinone 7 → S-Adenosyl-L-methionine + 2dmmq7 in the cytosol. S-adenosylmethione:2-demthylmenaquinone methyltransferase (menaquinone 7), no gene assigned.
- NADH + CO2 + PPi + H+ + 2dmmq7 → NAD + 1-4-Dihydroxy-2-naphthoate + all-trans-Heptaprenyl diphosphate in the cytosol. 1,4-dihydroxy-2-naphthoate octaprenyltransferase, no gene assigned.
- O2 + 2-Octaprenyl-6-methoxyphenol → H2O + 2-Octaprenyl-6-methoxy-1,4-benzoquinone in the cytosol. 2-octaprenyl-6-methoxyphenol hydroxylase, no gene assigned.
- H+ + Glycerophosphoethanolamine + ocdca → H2O + 2-Acyl-sn-glycero-3-phosphoethanolamine (n-C18:0) in the cytosol. Lysophospholipase L2 (2-acylglycerophosphoethanolamine, n-C18:0) (EC 3.1.1.5), no gene assigned.
- H+ + ocdca + 2-Acyl-sn-glycero-3-phosphoethanolamine (n-C18:0) → H2O + phosphatidylethanolamine dioctadecanoyl in the cytosol. Phospholipase A1 (phosphatidylethanolamine, n-C18:0) (periplasm) (EC 3.1.1.32), no gene assigned.
- Fumarate + 2-Demethylmenaquinol 8 → Succinate + 2-Demethylmenaquinone 8 in the cytosol. fumarate reductase (EC 1.3.99.1), no gene assigned.
- 3 Succinate + Protoporphyrin → 3 Fumarate + ProtoporphyrinogenIX in the cytosol. protoporphyrinogen oxidase (anaerobic) (EC 1.3.3.4), no gene assigned.
- 13-methyl-3-hydroxy-tetra-decanoyl-ACP → H2O + 13-methyl-trans-tetra-dec-2-enoyl-ACP in the cytosol. 13-methyl-3-hydroxy-tetra-decanoyl-ACP hydro-lyase (EC 4.2.1.0), no gene assigned.
- NADPH + H+ + 13-methyl-trans-tetra-dec-2-enoyl-ACP → NADP + 13-methyl-tetra-decanoyl-ACP in the cytosol. 13-methyl-trans-tetra-dec-2-enoyl-ACP:NADP+ oxidoreductase (A-specific) (EC 1.3.1.0), no gene assigned.
- Malonyl-acyl-carrierprotein- + 13-methyl-tetra-decanoyl-ACP → CO2 + ACP + 15-methyl-3-oxo-hexa-decanoyl-ACP in the cytosol. 13-methyl-tetra-decanoyl-ACP:malonyl-[acyl-carrier-protein] C-acyltransferase (decarboxylating) (EC 2.3.1.0), no gene assigned.
- Isovaleryl-CoA + ACP → CoA + H+ + isovaleryl-ACP in the cytosol. 3-methylbutanoyl-CoA:[acyl-carrier-protein] transferase (EC 2.3.1.0), no gene assigned.
- Malonyl-acyl-carrierprotein- + isovaleryl-ACP → CO2 + ACP + 5-methyl-3-oxo-hexanoyl-ACP in the cytosol. 3-methylbutanoyl-ACP:malonyl-[acyl-carrier-protein] C-acyltransferase (decarboxylating) (EC 2.3.1.0), no gene assigned.
- 8 H2O + 16 NADP + 7 CO2 + 7 ACP + Octadecanoyl-ACP → 16 NADPH + 15 H+ + Acetoacetyl-ACP + 7 Malonyl-acyl-carrierprotein- in the cytosol. Fatty acid biosynthesis (n-C18:0), no gene assigned.
- Malonyl-acyl-carrierprotein- + 2-methylbutyryl-ACP → CO2 + ACP + 4-methyl-3-oxo-hexanoyl-ACP in the cytosol. 4-methyl-3-oxo-hexanoyl-ACP:malonyl-[acyl-carrier-protein] C-acyltransferase (decarboxylating) (EC 2.3.1.0), no gene assigned.
- 2-Methylbutyryl-CoA + ACP → CoA + H+ + 2-methylbutyryl-ACP in the cytosol. 2-methylbutanoyl-CoA:[acyl-carrier-protein] transferase (EC 2.3.1.0), no gene assigned.
- NADPH + H+ + 4-methyl-3-oxo-hexanoyl-ACP → NADP + 4-methyl-3-hydroxy-hexanoyl-ACP in the cytosol. 4-methyl-3-oxo-hexanoyl-ACP:NADP+ oxidoreductase (EC 1.1.1.0), no gene assigned.
- 4-methyl-3-hydroxy-hexanoyl-ACP → H2O + 4-methyl-trans-hex-2-enoyl-ACP in the cytosol. 4-methyl-3-hydroxy-hexanoyl-ACP hydro-lyase (EC 4.2.1.0), no gene assigned.
- NADPH + H+ + 4-methyl-trans-hex-2-enoyl-ACP → NADP + 4-methyl-hexanoyl-ACP in the cytosol. 4-methyl-trans-hex-2-enoyl-ACP:NADP+ oxidoreductase (A-specific) (EC 1.3.1.0), no gene assigned.
- Malonyl-acyl-carrierprotein- + 4-methyl-hexanoyl-ACP → CO2 + ACP + 6-methyl-3-oxo-octanoyl-ACP in the cytosol. 4-methyl-hexanoyl-ACP:malonyl-[acyl-carrier-protein] C-acyltransferase (decarboxylating) (EC 2.3.1.0), no gene assigned.
- NADPH + H+ + 6-methyl-3-oxo-octanoyl-ACP → NADP + 6-methyl-3-hydroxy-octanoyl-ACP in the cytosol. 6-methyl-3-oxo-octanoyl-ACP:NADP+ oxidoreductase (EC 1.1.1.0), no gene assigned.
- 6-methyl-3-hydroxy-octanoyl-ACP → H2O + 6-methyl-trans-oct-2-enoyl-ACP in the cytosol. 6-methyl-3-hydroxy-octanoyl-ACP hydro-lyase (EC 4.2.1.0), no gene assigned.
- NADPH + H+ + 6-methyl-trans-oct-2-enoyl-ACP → NADP + 6-methyl-octanoyl-ACP in the cytosol. 6-methyl-trans-oct-2-enoyl-ACP:NADP+ oxidoreductase (A-specific) (EC 1.3.1.0), no gene assigned.
- Malonyl-acyl-carrierprotein- + 6-methyl-octanoyl-ACP → CO2 + ACP + 8-methyl-3-oxo-decanoyl-ACP in the cytosol. 6-methyl-octanoyl-ACP:malonyl-[acyl-carrier-protein] C-acyltransferase (decarboxylating) (EC 2.3.1.0), no gene assigned.
- NADPH + H+ + 8-methyl-3-oxo-decanoyl-ACP → NADP + 8-methyl-3-hydroxy-decanoyl-ACP in the cytosol. 8-methyl-3-oxo-decanoyl-ACP:NADP+ oxidoreductase (EC 1.1.1.0), no gene assigned.
- 8-methyl-3-hydroxy-decanoyl-ACP → H2O + 8-methyl-trans-dec-2-enoyl-ACP in the cytosol. 8-methyl-3-hydroxy-decanoyl-ACP hydro-lyase (EC 4.2.1.0), no gene assigned.
- NADPH + H+ + 8-methyl-trans-dec-2-enoyl-ACP → NADP + 8-methyl-decanoyl-ACP in the cytosol. 8-methyl-trans-dec-2-enoyl-ACP:NADP+ oxidoreductase (A-specific) (EC 1.3.1.0), no gene assigned.
- Malonyl-acyl-carrierprotein- + 8-methyl-decanoyl-ACP → CO2 + ACP + 10-methyl-3-oxo-dodecanoyl-ACP in the cytosol. 8-methyl-decanoyl-ACP:malonyl-[acyl-carrier-protein] C-acyltransferase (decarboxylating) (EC 2.3.1.0), no gene assigned.
- NADPH + H+ + 10-methyl-3-oxo-dodecanoyl-ACP → NADP + 10-methyl-3-hydroxy-dodecanoyl-ACP in the cytosol. 10-methyl-3-oxo-dodecanoyl-ACP:NADP+ oxidoreductase (EC 1.1.1.0), no gene assigned.
- 10-methyl-3-hydroxy-dodecanoyl-ACP → H2O + 10-methyl-trans-dodec-2-enoyl-ACP in the cytosol. 10-methyl-3-hydroxy-dodecanoyl-ACP hydro-lyase (EC 4.2.1.0), no gene assigned.
- NADPH + H+ + 10-methyl-trans-dodec-2-enoyl-ACP → NADP + 10-methyl-dodecanoyl-ACP in the cytosol. 10-methyl-trans-dodec-2-enoyl-ACP:NADP+ oxidoreductase (A-specific) (EC 1.3.1.0), no gene assigned.
- Malonyl-acyl-carrierprotein- + 10-methyl-dodecanoyl-ACP → CO2 + ACP + 12-methyl-3-oxo-tetra-decanoyl-ACP in the cytosol. 10-methyl-dodecanoyl-ACP:malonyl-[acyl-carrier-protein] C-acyltransferase (decarboxylating) (EC 2.3.1.0), no gene assigned.
- NADPH + H+ + 12-methyl-3-oxo-tetra-decanoyl-ACP → NADP + 12-methyl-3-hydroxy-tetra-decanoyl-ACP in the cytosol. 12-methyl-3-oxo-tetra-decanoyl-ACP:NADP+ oxidoreductase (EC 1.1.1.0), no gene assigned.
- 12-methyl-3-hydroxy-tetra-decanoyl-ACP → H2O + 12-methyl-trans-tetra-dec-2-enoyl-ACP in the cytosol. 12-methyl-3-hydroxy-tetra-decanoyl-ACP hydro-lyase (EC 4.2.1.0), no gene assigned.
- NADPH + H+ + 12-methyl-trans-tetra-dec-2-enoyl-ACP → NADP + 12-methyl-tetra-decanoyl-ACP in the cytosol. 12-methyl-trans-tetra-dec-2-enoyl-ACP:NADP+ oxidoreductase (A-specific) (EC 1.3.1.0), no gene assigned.
- Malonyl-acyl-carrierprotein- + 12-methyl-tetra-decanoyl-ACP → CO2 + ACP + 14-methyl-3-oxo-hexa-decanoyl-ACP in the cytosol. 12-methyl-tetra-decanoyl-ACP:malonyl-[acyl-carrier-protein] C-acyltransferase (decarboxylating) (EC 2.3.1.0), no gene assigned.
- NADPH + H+ + 14-methyl-3-oxo-hexa-decanoyl-ACP → NADP + 14-methyl-3-hydroxy-hexa-decanoyl-ACP in the cytosol. 14-methyl-3-oxo-hexa-decanoyl-ACP:NADP+ oxidoreductase (EC 1.1.1.0), no gene assigned.
- 14-methyl-3-hydroxy-hexa-decanoyl-ACP → H2O + 14-methyl-trans-hexa-dec-2-enoyl-ACP in the cytosol. 14-methyl-3-hydroxy-hexa-decanoyl-ACP hydro-lyase (EC 4.2.1.0), no gene assigned.
- NADPH + H+ + 14-methyl-trans-hexa-dec-2-enoyl-ACP → NADP + 14-methyl-hexa-decanoyl-ACP in the cytosol. 14-methyl-trans-hexa-dec-2-enoyl-ACP:NADP+ oxidoreductase (A-specific) (EC 1.3.1.0), no gene assigned.
- CoA + 2 H+ + 14-methyl-hexa-decanoyl-ACP → fa12coa + ACP in the cytosol. 14-methyl-hexa-decanoyl-ACP:[acyl-carrier-protein] transferase (EC 2.3.1.0), no gene assigned.
- NADH + H+ + 14-methyl-trans-hexa-dec-2-enoyl-ACP → NAD + 14-methyl-hexa-decanoyl-ACP in the cytosol. 14-methyl-trans-hexa-dec-2-enoyl-ACP:NAD+ oxidoreductase (A-specific) (EC 1.3.1.0), no gene assigned.
- Malonyl-acyl-carrierprotein- + 11-methyl-dodecanoyl-ACP → CO2 + ACP + 13-methyl-3-oxo-tetra-decanoyl-ACP in the cytosol. 11-methyl-dodecanoyl-ACP:malonyl-[acyl-carrier-protein] C-acyltransferase (decarboxylating) (EC 2.3.1.0), no gene assigned.
- NADPH + H+ + 13-methyl-3-oxo-tetra-decanoyl-ACP → NADP + 13-methyl-3-hydroxy-tetra-decanoyl-ACP in the cytosol. 13-methyl-3-oxo-tetra-decanoyl-ACP:NADP+ oxidoreductase (EC 1.1.1.0), no gene assigned.
- Malonyl-acyl-carrierprotein- + 5-methyl-hexanoyl-ACP → CO2 + ACP + 7-methyl-3-oxo-octanoyl-ACP in the cytosol. 5-methyl-hexanoyl-ACP:malonyl-[acyl-carrier-protein] C-acyltransferase (decarboxylating) (EC 2.3.1.0), no gene assigned.
- NADPH + H+ + 7-methyl-3-oxo-octanoyl-ACP → NADP + 7-methyl-3-hydroxy-octanoyl-ACP in the cytosol. 7-methyl-3-oxo-octanoyl-ACP:NADP+ oxidoreductase (EC 1.1.1.0), no gene assigned.
- 7-methyl-3-hydroxy-octanoyl-ACP → H2O + 7-methyl-trans-oct-2-enoyl-ACP in the cytosol. 7-methyl-3-hydroxy-octanoyl-ACP hydro-lyase (EC 4.2.1.0), no gene assigned.
- NADPH + H+ + 7-methyl-trans-oct-2-enoyl-ACP → NADP + 7-methyl-octanoyl-ACP in the cytosol. 7-methyl-trans-oct-2-enoyl-ACP:NADP+ oxidoreductase (A-specific) (EC 1.3.1.0), no gene assigned.
- Malonyl-acyl-carrierprotein- + 7-methyl-octanoyl-ACP → CO2 + ACP + 9-methyl-3-oxo-decanoyl-ACP in the cytosol. 7-methyl-octanoyl-ACP:malonyl-[acyl-carrier-protein] C-acyltransferase (decarboxylating) (EC 2.3.1.0), no gene assigned.
- NADPH + H+ + 9-methyl-3-oxo-decanoyl-ACP → NADP + 9-methyl-3-hydroxy-decanoyl-ACP in the cytosol. 9-methyl-3-oxo-decanoyl-ACP:NADP+ oxidoreductase (EC 1.1.1.0), no gene assigned.
- 9-methyl-3-hydroxy-decanoyl-ACP → H2O + 9-methyl-trans-dec-2-enoyl-ACP in the cytosol. 9-methyl-3-hydroxy-decanoyl-ACP hydro-lyase (EC 4.2.1.0), no gene assigned.
- NADPH + H+ + 9-methyl-trans-dec-2-enoyl-ACP → NADP + 9-methyl-decanoyl-ACP in the cytosol. 9-methyl-trans-dec-2-enoyl-ACP:NADP+ oxidoreductase (A-specific) (EC 1.3.1.0), no gene assigned.
- Malonyl-acyl-carrierprotein- + 9-methyl-decanoyl-ACP → CO2 + ACP + 11-methyl-3-oxo-dodecanoyl-ACP in the cytosol. 9-methyl-decanoyl-ACP:malonyl-[acyl-carrier-protein] C-acyltransferase (decarboxylating) (EC 2.3.1.0), no gene assigned.
- NADPH + H+ + 11-methyl-3-oxo-dodecanoyl-ACP → NADP + 11-methyl-3-hydroxy-dodecanoyl-ACP in the cytosol. 11-methyl-3-oxo-dodecanoyl-ACP:NADP+ oxidoreductase (EC 1.1.1.0), no gene assigned.
- 11-methyl-3-hydroxy-dodecanoyl-ACP → H2O + 11-methyl-trans-dodec-2-enoyl-ACP in the cytosol. 11-methyl-3-hydroxy-dodecanoyl-ACP hydro-lyase (EC 4.2.1.0), no gene assigned.
- NADPH + H+ + 11-methyl-trans-dodec-2-enoyl-ACP → NADP + 11-methyl-dodecanoyl-ACP in the cytosol. 11-methyl-trans-dodec-2-enoyl-ACP:NADP+ oxidoreductase (A-specific) (EC 1.3.1.0), no gene assigned.
- NADPH + H+ + 5-methyl-3-oxo-hexanoyl-ACP → NADP + 5-methyl-3-hydroxy-hexanoyl-ACP in the cytosol. 5-methyl-3-oxo-hexanoyl-ACP:NADP+ oxidoreductase (EC 1.1.1.0), no gene assigned.
- 5-methyl-3-hydroxy-hexanoyl-ACP → H2O + 5-methyl-trans-hex-2-enoyl-ACP in the cytosol. 5-methyl-3-hydroxy-hexanoyl-ACP hydro-lyase (EC 4.2.1.0), no gene assigned.
- NADPH + H+ + 5-methyl-trans-hex-2-enoyl-ACP → NADP + 5-methyl-hexanoyl-ACP in the cytosol. 5-methyl-trans-hex-2-enoyl-ACP:NADP+ oxidoreductase (A-specific) (EC 1.3.1.0), no gene assigned.
- NADPH + H+ + 15-methyl-3-oxo-hexa-decanoyl-ACP → NADP + 15-methyl-3-hydroxy-hexa-decanoyl-ACP in the cytosol. 15-methyl-3-oxo-hexa-decanoyl-ACP:NADP+ oxidoreductase (EC 1.1.1.0), no gene assigned.
- 15-methyl-3-hydroxy-hexa-decanoyl-ACP → H2O + 15-methyl-trans-hexa-dec-2-enoyl-ACP in the cytosol. 15-methyl-3-hydroxy-hexa-decanoyl-ACP hydro-lyase (EC 4.2.1.0), no gene assigned.
- NADPH + H+ + 15-methyl-trans-hexa-dec-2-enoyl-ACP → NADP + 15-methyl-hexa-decanoyl-ACP in the cytosol. 15-methyl-trans-hexa-dec-2-enoyl-ACP:NADP+ oxidoreductase (A-specific) (EC 1.3.1.0), no gene assigned.
- CoA + 2 H+ + 15-methyl-hexa-decanoyl-ACP → fa11coa + ACP in the cytosol. 15-methyl-hexa-decanoyl-ACP:[acyl-carrier-protein] transferase (EC 2.3.1.0), no gene assigned.